One subsystem of Tepidimicrobiaceae_MAG_03_testmultiplegenomes (TheMEMOLab/SalmonMicrobialGenomeAtlas_SMGA), a genome-scale metabolic model of an organism or community that the file does not name: 36 reactions and 5 genes.

reaction | equation | compartment | EC | gene rule | PMID
10-methyl-3-hydroxy-dodecanoyl-ACP hydro-lyase | 10-methyl-3-hydroxy-dodecanoyl-ACP => 10-methyl-trans-dodec-2-enoyl-ACP + H2O | cytosol | - | Tepidimicrobiaceae_MAG_03__testmultiplegenomes.RAST.CDS.983 | -
11-methyl-3-hydroxy-dodecanoyl-ACP hydro-lyase | 11-methyl-3-hydroxy-dodecanoyl-ACP => 11-methyl-trans-dodec-2-enoyl-ACP + H2O | cytosol | - | Tepidimicrobiaceae_MAG_03__testmultiplegenomes.RAST.CDS.983 | -
3-hydroxyacyl-[acyl-carrier-protein] dehydratase (n-C12:1) | (R)-3-hydroxy-cis-dodec-5-enoyl-[acyl-carrier protein] => H2O + trans-3-cis-5-dodecenoyl-[acyl-carrier protein] | cytosol | 4.2.1.61 | Tepidimicrobiaceae_MAG_03__testmultiplegenomes.RAST.CDS.983 | -
3-hydroxyacyl-[acyl-carrier-protein] dehydratase (n-C14:1) | (R)-3-hydroxy-cis-myristol-7-eoyl-[acyl-carrier protein] => H2O + trans-3-cis-7-myristoleoyl-[acyl-carrier protein] | cytosol | 4.2.1.61 | Tepidimicrobiaceae_MAG_03__testmultiplegenomes.RAST.CDS.983 | -
14-methyl-3-hydroxy-hexa-decanoyl-ACP hydro-lyase | 14-methyl-3-hydroxy-hexa-decanoyl-ACP => 14-methyl-trans-hexa-dec-2-enoyl-ACP + H2O | cytosol | - | Tepidimicrobiaceae_MAG_03__testmultiplegenomes.RAST.CDS.983 | -
15-methyl-3-hydroxy-hexa-decanoyl-ACP hydro-lyase | 15-methyl-3-hydroxy-hexa-decanoyl-ACP => 15-methyl-trans-hexa-dec-2-enoyl-ACP + H2O | cytosol | - | Tepidimicrobiaceae_MAG_03__testmultiplegenomes.RAST.CDS.983 | -
4-methyl-3-hydroxy-hexanoyl-ACP hydro-lyase | 4-methyl-3-hydroxy-hexanoyl-ACP => 4-methyl-trans-hex-2-enoyl-ACP + H2O | cytosol | - | Tepidimicrobiaceae_MAG_03__testmultiplegenomes.RAST.CDS.983 | -
5-methyl-3-hydroxy-hexanoyl-ACP hydro-lyase | 5-methyl-3-hydroxy-hexanoyl-ACP => 5-methyl-trans-hex-2-enoyl-ACP + H2O | cytosol | - | Tepidimicrobiaceae_MAG_03__testmultiplegenomes.RAST.CDS.983 | -
7-methyl-3-hydroxy-octanoyl-ACP hydro-lyase | 7-methyl-3-hydroxy-octanoyl-ACP => 7-methyl-trans-oct-2-enoyl-ACP + H2O | cytosol | - | Tepidimicrobiaceae_MAG_03__testmultiplegenomes.RAST.CDS.983 | -
3-oxoacyl-[acyl-carrier-protein] synthase (n-C10:0) | H+ + Malonyl-[acyl-carrier protein] + Octanoyl-ACP (n-C8:0ACP) => 3-Oxodecanoyl-[acyl-carrier protein] + acyl carrier protein + CO2 | cytosol | 2.3.1.86 | Tepidimicrobiaceae_MAG_03__testmultiplegenomes.RAST.CDS.675 | -
3-oxoacyl-[acyl-carrier-protein] reductase (n-C10:0) | 3-Oxodecanoyl-[acyl-carrier protein] + H+ + NADPH <=> (R)-3-Hydroxydecanoyl-[acyl-carrier protein] + NADP+ | cytosol | 1.1.1.100, 2.3.1.-, 2.3.1.85 | Tepidimicrobiaceae_MAG_03__testmultiplegenomes.RAST.CDS.677 | -
acyl-[acyl-carrier-protein] synthetase (n-C14:0) | acyl carrier protein + ATP + tetradecanoate (n-C14:0) => AMP + Myristoyl-ACP (n-C14:0ACP) + Diphosphate | cytosol | 6.2.1.20 | - | -
3-oxoacyl-[acyl-carrier-protein] synthase (n-C16:0) | H+ + Malonyl-[acyl-carrier protein] + Myristoyl-ACP (n-C14:0ACP) => 3-Oxohexadecanoyl-[acyl-carrier protein] + acyl carrier protein + CO2 | cytosol | 2.3.1.86 | Tepidimicrobiaceae_MAG_03__testmultiplegenomes.RAST.CDS.675 | -
3-oxoacyl-[acyl-carrier-protein] reductase (n-C16:0) | 3-Oxohexadecanoyl-[acyl-carrier protein] + H+ + NADPH <=> R-3-hydroxypalmitoyl-[acyl-carrier protein] + NADP+ | cytosol | 1.1.1.100, 2.3.1.-, 2.3.1.85 | Tepidimicrobiaceae_MAG_03__testmultiplegenomes.RAST.CDS.677 | -
3-hydroxyacyl-[acyl-carrier-protein] dehydratase (n-C16:0) | R-3-hydroxypalmitoyl-[acyl-carrier protein] => H2O + trans-Hexadec-2-enoyl-[acyl-carrier protein] | cytosol | 2.3.1.-, 2.3.1.85, 2.3.1.86 | Tepidimicrobiaceae_MAG_03__testmultiplegenomes.RAST.CDS.983 | -
acyl-[acyl-carrier-protein] synthetase  (n-C14:1) | acyl carrier protein + ATP + tetradecenoate (n-C14:1) => AMP + Diphosphate + cis-tetradec-7-enoyl-[acyl-carrier protein] (n-C14:1) | cytosol | 6.2.1.20 | Tepidimicrobiaceae_MAG_03__testmultiplegenomes.RAST.CDS.676 or Tepidimicrobiaceae_MAG_03__testmultiplegenomes.RAST.CDS.668 | -
acyl-[acyl-carrier-protein] synthetase  (n-C16:1) | acyl carrier protein + ATP + Hexadecenoate (n-C16:1) => AMP + cis-hexadec-9-enoyl-[acyl-carrier protein] (n-C16:1) + Diphosphate | cytosol | - | Tepidimicrobiaceae_MAG_03__testmultiplegenomes.RAST.CDS.676 or Tepidimicrobiaceae_MAG_03__testmultiplegenomes.RAST.CDS.668 | -
acyl-[acyl-carrier-protein] synthetase  (n-C12:0) | acyl carrier protein + ATP + laurate => AMP + Dodecanoyl-ACP (n-C12:0ACP) + Diphosphate | cytosol | 6.2.1. | Tepidimicrobiaceae_MAG_03__testmultiplegenomes.RAST.CDS.676 or Tepidimicrobiaceae_MAG_03__testmultiplegenomes.RAST.CDS.668 | -
3-oxoacyl-[acyl-carrier-protein] synthase (n-C14:0) | Dodecanoyl-ACP (n-C12:0ACP) + H+ + Malonyl-[acyl-carrier protein] => 3-Oxotetradecanoyl-[acyl-carrier protein] + acyl carrier protein + CO2 | cytosol | 2.3.1.86 | Tepidimicrobiaceae_MAG_03__testmultiplegenomes.RAST.CDS.675 | -
3-oxoacyl-[acyl-carrier-protein] reductase (n-C14:0) | 3-Oxotetradecanoyl-[acyl-carrier protein] + H+ + NADPH <=> (R)-3-Hydroxytetradecanoyl-[acyl-carrier protein] + NADP+ | cytosol | 1.1.1.100, 2.3.1.-, 2.3.1.85 | Tepidimicrobiaceae_MAG_03__testmultiplegenomes.RAST.CDS.677 | -
acyl-[acyl-carrier-protein] synthetase  (n-C10:0) | acyl carrier protein + ATP + Decanoate (n-C10:0) => AMP + Decanoyl-ACP (n-C10:0ACP) + Diphosphate | cytosol | 6.2.1.20 | Tepidimicrobiaceae_MAG_03__testmultiplegenomes.RAST.CDS.668 or Tepidimicrobiaceae_MAG_03__testmultiplegenomes.RAST.CDS.676 | -
3-oxoacyl-[acyl-carrier-protein] synthase (n-C12:0) | Decanoyl-ACP (n-C10:0ACP) + H+ + Malonyl-[acyl-carrier protein] => 3-Oxododecanoyl-[acyl-carrier protein] + acyl carrier protein + CO2 | cytosol | 2.3.1.86 | Tepidimicrobiaceae_MAG_03__testmultiplegenomes.RAST.CDS.675 | -
3-oxoacyl-[acyl-carrier-protein] reductase (n-C12:0) | 3-Oxododecanoyl-[acyl-carrier protein] + H+ + NADPH <=> (R)-3-Hydroxydodecanoyl-[acyl-carrier protein] + NADP+ | cytosol | 1.1.1.100, 2.3.1.-, 2.3.1.85 | Tepidimicrobiaceae_MAG_03__testmultiplegenomes.RAST.CDS.677 | -
3-hydroxyacyl-[acyl-carrier-protein] dehydratase (n-C12:0) | (R)-3-Hydroxydodecanoyl-[acyl-carrier protein] => H2O + trans-Dodec-2-enoyl-[acyl-carrier protein] | cytosol | 2.3.1.-, 2.3.1.85, 2.3.1.86 | Tepidimicrobiaceae_MAG_03__testmultiplegenomes.RAST.CDS.983 | -
3-oxoacyl-[acyl-carrier-protein] synthase (n-C18:0) | H+ + Malonyl-[acyl-carrier protein] + Palmitoyl-ACP (n-C16:0ACP) => 3-Oxooctadecanoyl-[acyl-carrier protein] + acyl carrier protein + CO2 | cytosol | 2.3.1.41 | Tepidimicrobiaceae_MAG_03__testmultiplegenomes.RAST.CDS.675 | -
3-oxoacyl-[acyl-carrier-protein] reductase (n-C18:0) | 3-Oxooctadecanoyl-[acyl-carrier protein] + H+ + NADPH <=> (R)-3-Hydroxyoctadecanoyl-[acyl-carrier protein] + NADP+ | cytosol | 1.1.1.100 | Tepidimicrobiaceae_MAG_03__testmultiplegenomes.RAST.CDS.677 | -
3-hydroxyacyl-[acyl-carrier-protein] dehydratase (n-C18:0) | (R)-3-Hydroxyoctadecanoyl-[acyl-carrier protein] => H2O + trans-octadec-2-enoyl-[acyl-carrier protein] | cytosol | 2.3.1.-, 4.2.1.-, 4.2.1.61 | Tepidimicrobiaceae_MAG_03__testmultiplegenomes.RAST.CDS.983 | -
3-oxoacyl-[acyl-carrier-protein] synthase (n-C6:0) | Butyryl-ACP (n-C4:0ACP) + H+ + Malonyl-[acyl-carrier protein] => 3-Oxohexanoyl-[acyl-carrier protein] + acyl carrier protein + CO2 | cytosol | 2.3.1.86 | Tepidimicrobiaceae_MAG_03__testmultiplegenomes.RAST.CDS.675 | -
3-oxoacyl-[acyl-carrier-protein] reductase (n-C6:0) | 3-Oxohexanoyl-[acyl-carrier protein] + H+ + NADPH <=> (R)-3-Hydroxyhexanoyl-[acyl-carrier protein] + NADP+ | cytosol | 1.1.1.100, 2.3.1.-, 2.3.1.85 | Tepidimicrobiaceae_MAG_03__testmultiplegenomes.RAST.CDS.677 | -
3-hydroxyacyl-[acyl-carrier-protein] dehydratase (n-C6:0) | (R)-3-Hydroxyhexanoyl-[acyl-carrier protein] => H2O + trans-Hex-2-enoyl-[acyl-carrier protein] | cytosol | 2.3.1.-, 2.3.1.85, 2.3.1.86 | Tepidimicrobiaceae_MAG_03__testmultiplegenomes.RAST.CDS.983 | -
3-oxoacyl-[acyl-carrier-protein] synthase (n-C8:0) | H+ + Hexanoyl-ACP (n-C6:0ACP) + Malonyl-[acyl-carrier protein] => 3-Oxooctanoyl-[acyl-carrier protein] + acyl carrier protein + CO2 | cytosol | 2.3.1.86 | Tepidimicrobiaceae_MAG_03__testmultiplegenomes.RAST.CDS.675 | -
3-oxoacyl-[acyl-carrier-protein] reductase (n-C8:0) | 3-Oxooctanoyl-[acyl-carrier protein] + H+ + NADPH <=> (R)-3-Hydroxyoctanoyl-[acyl-carrier protein] + NADP+ | cytosol | 1.1.1.100, 2.3.1.-, 2.3.1.85 | Tepidimicrobiaceae_MAG_03__testmultiplegenomes.RAST.CDS.677 | -
3-hydroxyacyl-[acyl-carrier-protein] dehydratase (n-C8:0) | (R)-3-Hydroxyoctanoyl-[acyl-carrier protein] => H2O + trans-Oct-2-enoyl-[acyl-carrier protein] | cytosol | 2.3.1.-, 2.3.1.85, 2.3.1.86 | Tepidimicrobiaceae_MAG_03__testmultiplegenomes.RAST.CDS.983 | -
beta-ketoacyl-ACP synthase | Acetyl-ACP + H+ + Malonyl-[acyl-carrier protein] => acyl carrier protein + Acetoacetyl-ACP + CO2 | cytosol | 2.3.1.-, 2.3.1.179, 2.3.1.180 | Tepidimicrobiaceae_MAG_03__testmultiplegenomes.RAST.CDS.675 | -
3-oxoacyl-[acyl-carrier-protein] reductase (n-C4:0) | Acetoacetyl-ACP + H+ + NADPH <=> (3R)-3-Hydroxyacyl-[acyl-carrier protein] + NADP+ | cytosol | 1.1.1.100 | Tepidimicrobiaceae_MAG_03__testmultiplegenomes.RAST.CDS.677 | -
3-hydroxyacyl-[acyl-carrier-protein] dehydratase (n-C4:0) | (3R)-3-Hydroxyacyl-[acyl-carrier protein] => But-2-enoyl-[acyl-carrier protein] + H2O | cytosol | 4.2.1.58 | Tepidimicrobiaceae_MAG_03__testmultiplegenomes.RAST.CDS.983 | -

Genes: Tepidimicrobiaceae_MAG_03__testmultiplegenomes.RAST.CDS.983, Tepidimicrobiaceae_MAG_03__testmultiplegenomes.RAST.CDS.677, Tepidimicrobiaceae_MAG_03__testmultiplegenomes.RAST.CDS.675, Tepidimicrobiaceae_MAG_03__testmultiplegenomes.RAST.CDS.676, Tepidimicrobiaceae_MAG_03__testmultiplegenomes.RAST.CDS.668

Subsystem: Fatty acid synthesis